Transport, Outer Membrane in an organism or community that the file does not name
Subsystem of SRR9205826.asm1 (Gibbons-Lab/2021_microbiome_course_data), a genome-scale metabolic model of an organism or community that the file does not name. It holds 46 reactions and 7 genes.
The model file names no subsystems; reactions are grouped by the subsystem or pathway that their identifiers have in BiGG, VMH, KEGG or MetaCyc, so a group may be only a fragment of its pathway.

1. 1,4-alpha-D-glucan transport via diffusion (extracellular to periplasm) irreversible (14GLUCANtexi), EC 2.4.1.161
   1,4-alpha-D-glucan [extracellular space] => 1,4-alpha-D-glucan [periplasm]

2. 2 5 diketo D gluconate transport via diffusion  extracellular to periplasm (25DKGLCNtex)
   2,5-diketo-D-gluconate [extracellular space] <=> 2,5-diketo-D-gluconate [periplasm]

3. Ketogluconate transport via diffusion  extracellular to periplasm (2DHGLCNtex)
   2-Dehydro-D-gluconate [extracellular space] <=> 2-Dehydro-D-gluconate [periplasm]

4. 3-methylbutanoic acid transport via diffusion (extracellular to periplasm) (3MBtex)
   3-Methylbutanoic acid [extracellular space] <=> 3-Methylbutanoic acid [periplasm]

5. 4 Oxopentanoate transport via diffusion (4OXPTNtex)
   4 Oxopentanoate [extracellular space] <=> 4 Oxopentanoate [periplasm]

6. Ampicilin transport  extracellular (APCtex)
   Ampicillin [extracellular space] <=> Ampicillin [periplasm]

7. L Carnosine transport via diffusion  extracellular to periplasm (CARNtex)
   L-Carnosine [extracellular space] <=> L-Carnosine [periplasm]

8. Chloramphenicol transport via TolC system (CMtpp)
   Chloramphenicol [periplasm] + H+ [periplasm] => Chloramphenicol [extracellular space] + H+ [cytosol]
   Genes: k141_23_8 or (k141_77_29 and k141_93_234) or (k141_14_26 and k141_77_29 and k141_93_234)

9. Co transport via diffusion (extracellular to periplasm) (COt_1)
   Carbon monoxide [extracellular space] <=> Carbon monoxide [periplasm]
   Genes: none (spontaneous)

10. Doxorubicin transport via TolC system (DOXRBCNtpp)
   Doxorubicin [periplasm] + H+ [periplasm] => Doxorubicin [extracellular space] + H+ [cytosol]
   Genes: k141_77_29 and k141_93_234

11. Ferric-dicitrate transport via ton system (extracellular) (FE3DCITtonex)
   Fe(III)dicitrate [extracellular space] + H+ [periplasm] => Fe(III)dicitrate [periplasm] + H+ [cytosol]
   Genes: k141_52_47

12. Fe-enterobactin transport via ton system (extracellular) (FEENTERtonex)
   Fe-enterobactin [extracellular space] + H+ [periplasm] => Fe-enterobactin [periplasm] + H+ [cytosol]
   Genes: k141_52_57

13. Fusidic acid transport via TolC system (FUSAtpp)
   Fusidic acid [periplasm] + H+ [periplasm] => Fusidic acid [extracellular space] + H+ [cytosol]
   Genes: k141_77_29 and k141_93_234

14. Glutarate transport via diffusion  extracellular to periplasm (GLUTARtex)
   Glutarate [extracellular space] <=> Glutarate [periplasm]

15. Bicarbonate transport via diffusion (extracellular to periplasm) (HCO3tex)
   Bicarbonate [extracellular space] <=> Bicarbonate [periplasm]

16. Heptanoate transport via diffusion  extracellular to periplasm (HPAtexi)
   Heptanoate [extracellular space] => Heptanoate [periplasm]

17. Maltohexaose transport via diffusion (extracellular to periplasm) irreversible (MALTHXtexi)
   Maltohexaose [extracellular space] => Maltohexaose [periplasm]

18. MaltoseMaltotriose transport via diffusion (extracellular to periplasm) irreversible (MALTtexi)
   Maltose [extracellular space] => Maltose [periplasm]

19. 1-O-methyl-Beta-D-glucuronate via diffusion (extracellular) (METGLCURtex)
   1-O-methyl-Beta-D-glucuronate [extracellular space] <=> 1-O-methyl-Beta-D-glucuronate [periplasm]

20. M xylene  outer membrane porin transport (M_Xylt1)
   M-Xylene [extracellular space] <=> M-Xylene [periplasm]

21. Nitrogen exchange, diffusion (extra-organism to periplasm) (N2tex)
   Nitrogen [extracellular space] <=> Nitrogen [periplasm]

22. 1  Phenyldecanoic acid transport via diffusion  extracellular to periplasm (PHEDCAtexi)
   10 Phenyldecanoic acid [extracellular space] => 10 Phenyldecanoic acid [periplasm]

23. 7 Phenylheptanoic acid transport via diffusion  extracellular to periplasm (PHEHPAtexi)
   7 Phenylheptanoic acid [extracellular space] => 7 Phenylheptanoic acid [periplasm]

24. 6 Phenylhexanoic transport via diffusion  extracellular to periplasm (PHEHXAtexi)
   6 Phenylhexanoic acid [extracellular space] => 6 Phenylhexanoic acid [periplasm]

25. 9 Phenylnonanoic acid transport via diffusion  extracellular to periplasm (PHENONAtexi)
   9 Phenylnonanoic acid [extracellular space] => 9 Phenylnonanoic acid [periplasm]

26. 8 Phenyloctanoic acid transport via diffusion  extracellular to periplasm (PHEOCTAtexi)
   8 Phenyloctanoic acid [extracellular space] => 8 Phenyloctanoic acid [periplasm]

27. 5 Phenylvaleric acid transport via diffusion  extracellular to periplasm (PHEPTtexi)
   5 phenylvaleric acid [extracellular space] => 5 phenylvaleric acid [periplasm]

28. Pentanoate transport via diffusion (extracellular to periplasm) (PTAtex)
   Pentanoate [extracellular space] <=> Pentanoate [periplasm]

29. P xylene  outer membrane porin transport (P_Xylt1)
   P-methyltoluene [extracellular space] <=> P-methyltoluene [periplasm]

30. R 3 Hydroxy acid transport diffusion C50  extracellular to periplasm (RHA50tex)
   3 Hydroxypentanoic acid [periplasm] <=> 3 Hydroxypentanoic acid [extracellular space]

31. R 3 Hydroxy acid transport diffusion C70  extracellular to periplasm (RHA70tex)
   3 hydroxyheptanoic acid [periplasm] <=> 3 hydroxyheptanoic acid [extracellular space]

32. R 3 Hydroxyphenyl acid transport diffusion C100  extracellularperiplasm (RHAP100tex)
   3 Hydroxy 10 phenyldecanoic acid [periplasm] <=> 3 Hydroxy 10 phenyldecanoic acid [extracellular space]

33. R 3 Hydroxyphenyl acid transport diffusion C50  extracellularperiplasm (RHAP50tex)
   3 Hydroxy 5 phenylpentanoic acic [periplasm] <=> 3 Hydroxy 5 phenylpentanoic acic [extracellular space]

34. R 3 Hydroxyphenyl acid transport diffusion C60  extracellularperiplasm (RHAP60tex)
   3 Hydroxy 6 phenylhexanoic acid [periplasm] <=> 3 Hydroxy 6 phenylhexanoic acid [extracellular space]

35. R 3 Hydroxyphenyl acid transport diffusion C70  extracellularperiplasm (RHAP70tex)
   3 Hydroxy 7 phenylheptanoic acid [periplasm] <=> 3 Hydroxy 7 phenylheptanoic acid [extracellular space]

36. R 3 Hydroxyphenyl acid transport diffusion C80  extracellularperiplasm (RHAP80tex)
   3 Hydroxy 8 phenyloctanoic acid [periplasm] <=> 3 Hydroxy 8 phenyloctanoic acid [extracellular space]

37. R 3 Hydroxyphenyl acid transport diffusion C90  extracellularperiplasm (RHAP90tex)
   3 Hydroxy 9 phenylnonanoic acid [periplasm] <=> 3 Hydroxy 9 phenylnonanoic acid [extracellular space]

38. Salmochelin S4 Fe III transport via ton system extracellular (SALCHS4FEtonex)
   H+ [periplasm] + Salmochelin-S4-Fe-III [extracellular space] => H+ [cytosol] + Salmochelin-S4-Fe-III [periplasm]
   Genes: k141_52_47

39. Siroheme ton dependend transport system  extracellular to periplasm (SHEMEtonex)
   H+ [periplasm] + Siroheme [extracellular space] => H+ [cytosol] + Siroheme [periplasm]
   Genes: k141_73_42

40. Trinitrotoluene transport via diffusion  extracellular to periplasm  irreversible (TNTtex)
   2 4 6 Trinitrotoluene [extracellular space] => 2 4 6 Trinitrotoluene [periplasm]

41. Toluene  outer membrane porin transport (TOLtex)
   Toluene [extracellular space] <=> Toluene [periplasm]

42. Tetracycline transport via TolC system (TTRCYCtpp)
   H+ [periplasm] + Tetracycline [periplasm] => H+ [cytosol] + Tetracycline [extracellular space]
   Genes: k141_23_8 or (k141_77_29 and k141_93_234) or (k141_14_26 and k141_77_29 and k141_93_234)

43. Novobiocin transport via diffusion (extracellular to periplasm) (NOVBCNtex)
   Novobiocin [extracellular space] <=> Novobiocin [periplasm]
   Genes: none (spontaneous)

44. Novobiocin transport via TolC system (NOVBCNtpp)
   H+ [periplasm] + Novobiocin [periplasm] => H+ [cytosol] + Novobiocin [extracellular space]
   Genes: k141_77_29 and k141_93_234

45. Protoheme transport irreversible out via diffusion (periplasm to extracellular) (PHEMEtiex)
   Protoheme [periplasm] => Protoheme [extracellular space]

46. Heme ton dependend transport system  extracellular to periplasm (PHEMEtonex)
   H+ [periplasm] + Protoheme [extracellular space] => H+ [cytosol] + Protoheme [periplasm]
   Genes: k141_73_42

Genes: k141_23_8, k141_77_29, k141_93_234, k141_14_26, k141_52_47, k141_52_57, k141_73_42